SRR9274987.asm1 (Gibbons-Lab/2021_microbiome_course_data): ATP-driven transport
Organism: an organism or community that the file does not name
12 reactions and 15 genes.
The model file names no subsystems; reactions are grouped by the subsystem or pathway that their identifiers have in BiGG, VMH, KEGG or MetaCyc, so a group may be only a fragment of its pathway.

1. L-arginine transport via ABC system (ARGabc), EC 3.6.3.21
   L-Arginine [extracellular space] + ATP [cytosol] + H2O [cytosol] -> ADP [cytosol] + L-Arginine [cytosol] + H+ [cytosol] + Phosphate [cytosol]
   Genes: k141_17_33 or k141_37_19 or k141_59_49 or k141_67_50 or (k141_37_20 and k141_59_49) or (k141_37_20 and k141_59_49 and k141_59_50)

2. L-asparagine transport via ABC system (ASNabc)
   L-Asparagine [extracellular space] + ATP [cytosol] + H2O [cytosol] -> ADP [cytosol] + L-Asparagine [cytosol] + H+ [cytosol] + Phosphate [cytosol]
   Genes: k141_17_33 or k141_37_19 or k141_59_49 or k141_67_50

3. Glycine transport via ABC system (GLYabc)
   ATP [cytosol] + Glycine [extracellular space] + H2O [cytosol] -> ADP [cytosol] + Glycine [cytosol] + H+ [cytosol] + Phosphate [cytosol]
   Genes: k141_17_33 or k141_37_19 or k141_59_49 or k141_67_50

4. L-lysine transport via ABC system (LYSabc), EC 3.6.3.21
   ATP [cytosol] + H2O [cytosol] + L-Lysine [extracellular space] -> ADP [cytosol] + H+ [cytosol] + L-Lysine [cytosol] + Phosphate [cytosol]
   Genes: k141_17_33 or k141_17_36 or k141_37_19 or k141_59_49 or k141_67_50

5. NAabc
   ATP [cytosol] + H2O [cytosol] + Sodium [extracellular space] -> ADP [cytosol] + H+ [cytosol] + Sodium [cytosol] + Phosphate [cytosol]
   Genes: k141_52_17 or k141_65_52

6. NO3abc
   ATP [cytosol] + H2O [cytosol] + Nitrate [extracellular space] -> ADP [cytosol] + H+ [cytosol] + Nitrate [cytosol] + Phosphate [cytosol]
   Genes: k141_17_60

7. PHEabc
   ATP [cytosol] + H2O [cytosol] + L-Phenylalanine [extracellular space] -> ADP [cytosol] + H+ [cytosol] + L-Phenylalanine [cytosol] + Phosphate [cytosol]
   Genes: k141_17_33 or k141_37_19 or k141_59_49 or k141_67_50

8. Raffinose transport via ABC system (import) (RAFFabc)
   ATP [cytosol] + H2O [cytosol] + Raffinose [extracellular space] -> ADP [cytosol] + H+ [cytosol] + Phosphate [cytosol] + Raffinose [cytosol]
   Genes: k141_73_4

9. L-serine transport via ABC system (SERabc)
   ATP [cytosol] + H2O [cytosol] + L-Serine [extracellular space] -> ADP [cytosol] + H+ [cytosol] + Phosphate [cytosol] + L-Serine [cytosol]
   Genes: k141_17_33 or k141_37_19 or k141_59_49 or k141_67_50

10. L-threonine transport via ABC system (THRabc)
   ATP [cytosol] + H2O [cytosol] + L-Threonine [extracellular space] -> ADP [cytosol] + H+ [cytosol] + Phosphate [cytosol] + L-Threonine [cytosol]
   Genes: k141_17_33 or k141_37_19 or k141_59_49 or k141_67_50 or (k141_78_19 and k141_78_20 and k141_78_21 and k141_78_22)

11. TRPabc
   ATP [cytosol] + H2O [cytosol] + L-Tryptophan [extracellular space] -> ADP [cytosol] + H+ [cytosol] + Phosphate [cytosol] + L-Tryptophan [cytosol]
   Genes: k141_17_33 or k141_37_19 or k141_59_49 or k141_67_50

12. TYRabc
   ATP [cytosol] + H2O [cytosol] + L-Tyrosine [extracellular space] -> ADP [cytosol] + H+ [cytosol] + Phosphate [cytosol] + L-Tyrosine [cytosol]
   Genes: k141_17_33 or k141_37_19 or k141_59_49 or k141_67_50